Nitrogen metabolism in Corynebacterium terpenotabidum Y-11
Subsystem of KBase model GCF_000418365.1, a genome-scale metabolic model of Corynebacterium terpenotabidum Y-11. It holds 3 reactions and 3 genes.
The model file names no subsystems; reactions are grouped by the subsystem or pathway that their identifiers have in BiGG, VMH, KEGG or MetaCyc, so a group may be only a fragment of its pathway.

- H+ + H2CO3 <-> H2O + CO2 in the cytosol. carbonate hydro-lyase (carbon-dioxide-forming) (EC 4.2.1.1), encoded by A606_RS02125.
- NADH + 2 O2 + 2 NO <-> NAD + H+ + 2 Nitrate in the cytosol. nitric oxide, NAD(P)H2:oxygen oxidoreductase (EC 1.14.12.17), encoded by A606_RS01490 and A606_RS02040.
- NADPH + 2 O2 + 2 NO <-> NADP + H+ + 2 Nitrate in the cytosol. nitric oxide, NADPH2:oxygen oxidoreductase (EC 1.14.12.17), encoded by A606_RS01490 and A606_RS02040.

Genes: A606_RS02125, A606_RS01490, A606_RS02040